# Ubiquinone and other terpenoid-quinone biosynthesis - Wolbachia endosymbiont of Dipetalonema caudispina
KEGG pathway weu00130
Organism: Wolbachia endosymbiont of Dipetalonema caudispina (Prokaryotes > Bacteria > Alphaproteobacteria > Wolbachia)
The steps and any description are KEGG's general ones. This genome's genes are matched to them by orthology.
Class: Metabolism > Metabolism of cofactors and vitamins

[Ubiquinone biosynthesis, prokaryotes, chorismate (+ polyprenyl-PP) => ubiquinol (module M00117, partly present)]
(1) Chorismate <=> 4-Hydroxybenzoate. Reaction R01302. No gene is listed for this step.
(2) 4-Hydroxybenzoate + all-trans-Polyprenyl diphosphate => 4-Hydroxy-3-polyprenylbenzoate. all-trans-Polyprenyl diphosphate + 4-Hydroxybenzoate <=> 4-Hydroxy-3-polyprenylbenzoate + Diphosphate (R05000, EC 2.5.1.39). Catalysed by 4-hydroxybenzoate polyprenyltransferase: GOY14_00955.
(3) 4-Hydroxy-3-polyprenylbenzoate => 2-Polyprenylphenol. 2-Polyprenylphenol + CO2 <=> 4-Hydroxy-3-polyprenylbenzoate (R04985, EC 4.1.1.98). Catalysed by 4-hydroxy-3-polyprenylbenzoate decarboxylase: GOY14_01745; flavin prenyltransferase: GOY14_00325.
(4) 2-Polyprenylphenol => 2-Polyprenyl-6-hydroxyphenol. Reaction R08768. No gene is listed for this step.
(5) 2-Polyprenyl-6-hydroxyphenol => 2-Polyprenyl-6-methoxyphenol. 2-Polyprenyl-6-hydroxyphenol + S-Adenosyl-L-methionine <=> 2-Polyprenyl-6-methoxyphenol + S-Adenosyl-L-homocysteine (R08769, EC 2.1.1.222). Catalysed by 2-polyprenyl-6-hydroxyphenyl methylase / 3-demethylubiquinone-9 3-methyltransferase: ubiG (GOY14_02190).
(6) 2-Polyprenyl-6-methoxyphenol => 2-Methoxy-6-all-trans-polyprenyl-1,4-benzoquinol. 2-Polyprenyl-6-methoxyphenol + Oxygen <=> 2-Methoxy-6-all-trans-polyprenyl-1,4-benzoquinol + H2O (R12658, EC 1.14.13.-). Catalysed by 2-octaprenyl-6-methoxyphenol hydroxylase: ubiH (GOY14_01715).
(7) 2-Methoxy-6-all-trans-polyprenyl-1,4-benzoquinol => 5-Methoxy-2-methyl-3-(all-trans-polyprenyl)benzene-1,4-diol. S-Adenosyl-L-methionine + 2-Methoxy-6-all-trans-polyprenyl-1,4-benzoquinol <=> S-Adenosyl-L-homocysteine + 5-Methoxy-2-methyl-3-(all-trans-polyprenyl)benzene-1,4-diol (R09737, EC 2.1.1.201). Catalysed by demethylmenaquinone methyltransferase / 2-methoxy-6-polyprenyl-1,4-benzoquinol methylase: ubiE (GOY14_02050).
(8) 5-Methoxy-2-methyl-3-(all-trans-polyprenyl)benzene-1,4-diol => 3-Demethylubiquinol. 5-Methoxy-2-methyl-3-(all-trans-polyprenyl)benzene-1,4-diol + Reduced acceptor + Oxygen <=> 3-Demethylubiquinol + Acceptor + H2O (R12067, EC 1.14.99.60). Catalysed by 3-demethoxyubiquinol 3-hydroxylase: GOY14_02585.
(9) 3-Demethylubiquinol => Ubiquinol. S-Adenosyl-L-methionine + 3-Demethylubiquinol <=> S-Adenosyl-L-homocysteine + Ubiquinol (R12657, EC 2.1.1.64). Catalysed by 2-polyprenyl-6-hydroxyphenyl methylase / 3-demethylubiquinone-9 3-methyltransferase: ubiG.

[Further reactions]
- Demethylmenaquinol => Menaquinol. Demethylmenaquinol + S-Adenosyl-L-methionine <=> Menaquinol + S-Adenosyl-L-homocysteine (R09736, EC 2.1.1.163). Catalysed by demethylmenaquinone methyltransferase / 2-methoxy-6-polyprenyl-1,4-benzoquinol methylase: ubiE.
- Links 2-Polyprenyl-3-methyl-6-methoxy-1,4-benzoquinone and 2-Polyprenyl-3-methyl-5-hydroxy-6-methoxy-1,4-benzoquinone. 2-Polyprenyl-3-methyl-6-methoxy-1,4-benzoquinone + Reduced acceptor + Oxygen <=> 2-Polyprenyl-3-methyl-5-hydroxy-6-methoxy-1,4-benzoquinone + Acceptor + H2O (R08775, EC 1.14.13.-). Catalysed by 3-demethoxyubiquinol 3-hydroxylase: GOY14_02585.
- 2-Polyprenyl-6-methoxyphenol + Oxygen <=> 2-Polyprenyl-6-methoxy-1,4-benzoquinone + H2O (R08773, EC 1.14.13.-). Catalysed by 2-octaprenyl-6-methoxyphenol hydroxylase: ubiH.
- 2-Polyprenyl-6-methoxy-1,4-benzoquinone + S-Adenosyl-L-methionine <=> 2-Polyprenyl-3-methyl-6-methoxy-1,4-benzoquinone + S-Adenosyl-L-homocysteine (R08774). Catalysed by demethylmenaquinone methyltransferase / 2-methoxy-6-polyprenyl-1,4-benzoquinol methylase: ubiE.
